Others in Salmonella enterica subsp enterica serovar Enteritidis str 8b 1
Subsystem of AGORA2 Salmonella enterica subsp enterica serovar Enteritidis str 8b 1, a genome-scale metabolic model of Salmonella enterica subsp enterica serovar Enteritidis str 8b 1, version 2.01. It holds 8 reactions and 11 genes.

- L-Carnitinyl-CoA ⇌ crotonobetainyl-CoA + H2O in the cytosol. Carnityl-CoA dehydratse (EC 4.2.1.149), encoded by WP_000004387.1 or SEEE8B1_RS38410. MetaNetX MNXR20191.
- 2,3-Dihydroxybenzoate + ATP + H+ → (2,3-Dihydroxybenzoyl)adenylate + Diphosphate in the cytosol. 2,3-dihydroxybenzoate adenylate synthase (EC 2.7.7.58), encoded by SEEE8B1_RS31540. MetaNetX MNXR1543.
- Malonate + H+ → Acetate + CO2 in the cytosol. Malonate decarboxylase (EC 4.1.1.89), encoded by unknown genes and WP_000679050.1 and unknown genes. MetaNetX MNXR8903.
- L-Arginyl-Protein + H2O + H+ ⇌ Ammonium + Protein L-citrulline in the cytosol. Protein arginine iminohydrolase, encoded by SEEE8B1_RS31190.
- NADP+ + Protein dithiol ⇌ H+ + NADPH + Protein disulfide in the cytosol. NADPH protein-disulfide oxidoreductase, encoded by SEEE8B1_RS26295. MetaNetX MNXR7442.
- Ubiquinone-8 + Tricarballylate → cis-Aconitate + Ubiquinol-8 in the cytosol. Tricarballylate oxidase, encoded by SEEE8B1_RS32020 and SEEE8B1_RS32015. MetaNetX MNXR80843.
- ATP + Dephospho-CoA + H+ ⇌ Adenine + 2-(5-triphosphoribosyl)-3-dephospho-CoA in the cytosol. triphosphoribosyl-dephospho-CoA synthase, encoded by SEEE8B1_RS37930 or WP_000706208.1.
- H2O + Peptide-L-methionine + Oxidized thioredoxin ⇌ Peptide-L-methionine (R)-S-oxide + Reduced thioredoxin in the cytosol. Peptide-methionine thioredoxin-disulfide S-oxidoreductase, encoded by SEEE8B1_RS44905. MetaNetX MNXR85179.

Genes: WP_000004387.1, SEEE8B1_RS38410, SEEE8B1_RS31540, WP_000679050.1, SEEE8B1_RS31190, SEEE8B1_RS26295, SEEE8B1_RS32020, SEEE8B1_RS32015, SEEE8B1_RS37930, WP_000706208.1, SEEE8B1_RS44905